699037.5 (emmamglass/PATHGENN): Exchange and demand reactions
Organism: Clostridioides difficile M68
48 reactions.

Boundary reactions, extracellular, both ways: PAN; K+; Thyminose; L-Leucine; L-Glutamate; Riboflavin; Pyridoxol; L-Tyrosine; Mg; Thiamin; L-Proline; L-Phenylalanine; Nitrate; Phosphate; Deoxycytidine; Trithionate; Cl-; Na+; BIOT; L-Tryptophan; L-Histidine; Co2+; L-Methionine; Mn2+; Folate; Fe2+; L-Valine; Ca2+; Nitrite; Nicotinamide; Adenosine; H2O; H+; D-mannose-6-phosphate; Menaquinol 8; L-Alanine; L-Arginine; L-Asparagine; L-Aspartate; L-Cysteine; L-Glutamine; Glycine; L-Isoleucine; L-Lysine; L-Serine; L-Threonine; D-Glucose.

Boundary reactions, cytosol, leaves the system: Biomass.